Monobactam biosynthesis - Bacillus subtilis BSn5
KEGG pathway bsn00261
Organism: Bacillus subtilis BSn5 (Prokaryotes > Bacteria > Bacilli > Bacillus)
Derived from the reference map by orthology, which does not show that the pathway is active here.
Only part of this genome's gene assignments is listed here.
Class: Metabolism > Biosynthesis of other secondary metabolites

[Reactions]
  L-4-Hydroxyphenylglycine + L-Arginine + L-Serine => Nocardicin G. 5 ATP + 3 L-4-Hydroxyphenylglycine + L-Arginine + L-Serine + H2O <=> 5 AMP + 5 Diphosphate + Nocardicin G + L-4-Hydroxyphenylglycyl-L-arginine (R10880). Catalysed by MbtH protein: BSn5_06865.
  L-Aspartate => 4-Phospho-L-aspartate. ATP + L-Aspartate <=> ADP + 4-Phospho-L-aspartate (R00480, EC 2.7.2.4). Catalysed by aspartate kinase: BSn5_05065, BSn5_13500, BSn5_20495.
  Sulfate => Adenylyl sulfate. ATP + Sulfate <=> Diphosphate + Adenylyl sulfate (R00529, EC 2.7.7.4). Catalysed by sulfate adenylyltransferase: sat (BSn5_17355), sat (BSn5_19905).
  Pyruvate + L-Aspartate 4-semialdehyde => (2S,4S)-4-Hydroxy-2,3,4,5-tetrahydrodipicolinate. L-Aspartate 4-semialdehyde + Pyruvate <=> (2S,4S)-4-Hydroxy-2,3,4,5-tetrahydrodipicolinate + H2O (R10147, EC 4.3.3.7). Catalysed by 4-hydroxy-tetrahydrodipicolinate synthase: BSn5_20500.
  (2S,4S)-4-Hydroxy-2,3,4,5-tetrahydrodipicolinate => 2,3,4,5-Tetrahydrodipicolinate. 2,3,4,5-Tetrahydrodipicolinate + NAD+ + H2O <=> (2S,4S)-4-Hydroxy-2,3,4,5-tetrahydrodipicolinate + NADH + H+ (R04198, EC 1.17.1.8). Catalysed by 4-hydroxy-tetrahydrodipicolinate reductase: BSn5_01720.
  (2S,4S)-4-Hydroxy-2,3,4,5-tetrahydrodipicolinate => 2,3,4,5-Tetrahydrodipicolinate. 2,3,4,5-Tetrahydrodipicolinate + NADP+ + H2O <=> (2S,4S)-4-Hydroxy-2,3,4,5-tetrahydrodipicolinate + NADPH + H+ (R04199, EC 1.17.1.8). Catalysed by 4-hydroxy-tetrahydrodipicolinate reductase: BSn5_01720.

[Other genes on the map]
  BSn5_20490: aspartate-semialdehyde dehydrogenase [K00133; EC 1.2.1.11]
